# Histidine metabolism - Pseudomonas aeruginosa B18
KEGG pathway sech00340
Organism: Pseudomonas aeruginosa B18 (Prokaryotes > Bacteria > other Gammaproteobacteria > Pseudomonas)
The steps and any description are KEGG's general ones. This genome's genes are matched to them by orthology.
Class: Metabolism > Amino acid metabolism

## Histidine biosynthesis, PRPP => histidine (module M00026, complete in this genome)
1) 5-Phospho-alpha-D-ribose 1-diphosphate <=> 1-(5-Phospho-D-ribosyl)-ATP. 1-(5-Phospho-D-ribosyl)-ATP + Diphosphate <=> ATP + 5-Phospho-alpha-D-ribose 1-diphosphate (R01071, EC 2.4.2.17). Catalysed by ATP phosphoribosyltransferase: B18_14105; ATP phosphoribosyltransferase regulatory subunit: B18_11150.
2) 1-(5-Phospho-D-ribosyl)-ATP => Phosphoribosyl-AMP. 1-(5-Phospho-D-ribosyl)-ATP + H2O <=> Phosphoribosyl-AMP + Diphosphate (R04035, EC 3.6.1.31). Catalysed by phosphoribosyl-ATP pyrophosphohydrolase: B18_10505.
3) Phosphoribosyl-AMP => 5-(5-Phospho-D-ribosylaminoformimino)-1-(5-phosphoribosyl)-imidazole-4-carboxamide. Phosphoribosyl-AMP + H2O <=> 5-(5-Phospho-D-ribosylaminoformimino)-1-(5-phosphoribosyl)-imidazole-4-carboxamide (R04037, EC 3.5.4.19). Catalysed by phosphoribosyl-AMP cyclohydrolase: B18_10510.
4) 5-(5-Phospho-D-ribosylaminoformimino)-1-(5-phosphoribosyl)-imidazole-4-carboxamide <=> N-(5'-Phospho-D-1'-ribulosylformimino)-5-amino-1-(5''-phospho-D-ribosyl)-4-imidazolecarboxamide (R04640, EC 5.3.1.16). Catalysed by phosphoribosylformimino-5-aminoimidazole carboxamide ribotide isomerase: B18_10140.
5) N-(5'-Phospho-D-1'-ribulosylformimino)-5-amino-1-(5''-phospho-D-ribosyl)-4-imidazolecarboxamide => D-erythro-1-(Imidazol-4-yl)glycerol 3-phosphate. N-(5'-Phospho-D-1'-ribulosylformimino)-5-amino-1-(5''-phospho-D-ribosyl)-4-imidazolecarboxamide + L-Glutamine <=> D-erythro-1-(Imidazol-4-yl)glycerol 3-phosphate + 1-(5'-Phosphoribosyl)-5-amino-4-imidazolecarboxamide + L-Glutamate (R04558, EC 4.3.2.10). Catalysed by imidazole glycerol-phosphate synthase subunit HisF: B18_10145; imidazole glycerol-phosphate synthase subunit HisH: B18_10130.
6) D-erythro-1-(Imidazol-4-yl)glycerol 3-phosphate => 3-(Imidazol-4-yl)-2-oxopropyl phosphate. D-erythro-1-(Imidazol-4-yl)glycerol 3-phosphate <=> 3-(Imidazol-4-yl)-2-oxopropyl phosphate + H2O (R03457, EC 4.2.1.19). Catalysed by imidazoleglycerol-phosphate dehydratase: B18_10125.
7) 3-(Imidazol-4-yl)-2-oxopropyl phosphate <=> L-Histidinol phosphate. L-Histidinol phosphate + 2-Oxoglutarate <=> 3-(Imidazol-4-yl)-2-oxopropyl phosphate + L-Glutamate (R03243, EC 2.6.1.9). Catalysed by histidinol-phosphate aminotransferase: B18_14115, B18_24735, B18_28795.
8) L-Histidinol phosphate => L-Histidinol. L-Histidinol phosphate + H2O <=> L-Histidinol + Orthophosphate (R03013, EC 3.1.3.15). Catalysed by histidinol-phosphatase: B18_06200, B18_17405.
9) L-Histidinol => L-Histidinal. L-Histidinol + NAD+ <=> L-Histidinal + NADH + H+ (R03012, EC 1.1.1.23). Catalysed by histidinol dehydrogenase: B18_14110.
10) L-Histidinal => L-Histidine. L-Histidinal + H2O + NAD+ <=> L-Histidine + NADH + H+ (R01163, EC 1.1.1.23). Catalysed by histidinol dehydrogenase: B18_14110.

## Histidine degradation, histidine => N-formiminoglutamate => glutamate (module M00045, complete in this genome)
1) L-Histidine => Urocanate. L-Histidine <=> Urocanate + Ammonia (R01168, EC 4.3.1.3). Catalysed by histidine ammonia-lyase: B18_10355, B18_10380.
2) Urocanate => 4-Imidazolone-5-propanoate. 4-Imidazolone-5-propanoate <=> Urocanate + H2O (R02914, EC 4.2.1.49). Catalysed by urocanate hydratase: B18_10345.
3) 4-Imidazolone-5-propanoate => N-Formimino-L-glutamate. 4-Imidazolone-5-propanoate + H2O <=> N-Formimino-L-glutamate (R02288, EC 3.5.2.7). Catalysed by imidazolonepropionase: B18_10385.
4) N-Formimino-L-glutamate => N-Formyl-L-glutamate. N-Formimino-L-glutamate + H2O <=> N-Formyl-L-glutamate + Ammonia (R02286, EC 3.5.3.13). Catalysed by formimidoylglutamate deiminase: B18_10315.
5) N-Formyl-L-glutamate => L-Glutamate. N-Formyl-L-glutamate + H2O <=> Formate + L-Glutamate (R00525, EC 3.5.1.68). Catalysed by N-formylglutamate deformylase: B18_10390.
  Alternative to steps 4-5: N-Formimino-L-glutamate => L-Glutamate. N-Formimino-L-glutamate + H2O <=> L-Glutamate + Formamide (R02285, EC 3.5.3.8). Catalysed by formiminoglutamase: B18_28845.

## Further reactions
  L-Glutamate + L-Cysteine => gamma-L-Glutamyl-L-cysteine. ATP + L-Glutamate + L-Cysteine <=> ADP + Orthophosphate + gamma-L-Glutamyl-L-cysteine (R00894, EC 6.3.2.2). Catalysed by glutamate---cysteine ligase: B18_09790.
  Imidazole-4-acetaldehyde => Imidazole-4-acetate. Imidazole-4-acetaldehyde + NAD+ + H2O <=> Imidazole-4-acetate + NADH + H+ (R04065, EC 1.2.1.3). Catalysed by aldehyde dehydrogenase (NAD+): B18_11365.
  N-Methylhistamine => Methylimidazole acetaldehyde. N-Methylhistamine + H2O + Oxygen <=> Methylimidazole acetaldehyde + Ammonia + Hydrogen peroxide (R04674, EC 1.4.3.4). Catalysed by monoamine oxidase: B18_05760.

## Modules complete in this genome
  Histidine biosynthesis, PRPP => histidine (M00026)
  Histidine degradation, histidine => N-formiminoglutamate => glutamate (M00045)
